One subsystem of SRR9206179.asm1 (Gibbons-Lab/2021_microbiome_course_data), a genome-scale metabolic model of an organism or community that the file does not name: 5 reactions and 4 genes.
The model file names no subsystems; reactions are grouped by the subsystem or pathway that their identifiers have in BiGG, VMH, KEGG or MetaCyc, so a group may be only a fragment of its pathway.

1. Dehydroglycine Hydratase
   Dehydroglycine + H2O + H+ → Glyoxylate + Ammonium  (cytosol)
   Genes: none (spontaneous)

2. Glyoxalate carboligase, EC 4.1.1.47
   2 Glyoxylate + H+ → 2-Hydroxy-3-oxopropanoate + CO2  (cytosol)
   Genes: k141_25_42

3. Glycolate dehydrogenase (NAD), EC 1.1.1.26, 1.1.1.29, 1.1.1.79
   Glyoxylate + H+ + Nicotinamide adenine dinucleotide - reduced → Glycolate + Nicotinamide adenine dinucleotide  (cytosol)
   Genes: k141_107_64 or k141_39_114

4. Glycolate dehydrogenase (NADP), EC 1.1.1.79
   Glyoxylate + H+ + Nicotinamide adenine dinucleotide phosphate - reduced → Glycolate + Nicotinamide adenine dinucleotide phosphate  (cytosol)
   Genes: k141_107_64 or k141_39_114

5. Glycerate kinase, EC 2.7.1.31
   ATP + (R)-Glycerate → 3-Phospho-D-glycerate + ADP + H+  (cytosol)
   Genes: k141_21_82

Genes: k141_25_42, k141_21_82, k141_107_64, k141_39_114

Subsystem: Glyoxylate Metabolism